A KEGG organism pathway
Organism: Cercocebus atys (sooty mangabey) (Eukaryotes > Animals > Mammals > Primates)
The steps and any description are KEGG's general ones. This genome's genes are matched to them by orthology.

Reaction sequence 1
1. ADP => dADP. dADP + Thioredoxin disulfide + H2O <=> Thioredoxin + ADP (R02017, EC 1.17.4.1). Catalysed by ribonucleoside-diphosphate reductase subunit M1: RRM1 (105578816); ribonucleoside-diphosphate reductase subunit M2: 105572810, 105580995, RRM2B (105586554), RRM2 (105587617).
2. dADP <=> dATP. ATP + dADP <=> ADP + dATP (R01137, EC 2.7.4.6). Catalysed by nucleoside-diphosphate kinase: NME6 (105573644), NME3 (105573756), NME4 (105574495), NME2 (105583259), NME1 (105583261), 105589665, NME7 (105600171); adenylate/nucleoside-diphosphate kinase: AK9 (105581359).
3. New starting compound: GDP => dGDP. dGDP + Thioredoxin disulfide + H2O <=> GDP + Thioredoxin (R02019, EC 1.17.4.1). Catalysed by ribonucleoside-diphosphate reductase subunit M1: RRM1; ribonucleoside-diphosphate reductase subunit M2: 105572810, 105580995, RRM2B, RRM2.
4. dGDP <=> dGTP. ATP + dGDP <=> ADP + dGTP (R01857, EC 2.7.4.6). Catalysed by nucleoside-diphosphate kinase: NME6, NME3, NME4, NME2, NME1, 105589665, NME7; adenylate/nucleoside-diphosphate kinase: AK9.
5. New starting compound: CDP => dCDP. dCDP + Thioredoxin disulfide + H2O <=> Thioredoxin + CDP (R02024, EC 1.17.4.1). Catalysed by ribonucleoside-diphosphate reductase subunit M1: RRM1; ribonucleoside-diphosphate reductase subunit M2: 105572810, 105580995, RRM2B, RRM2.
6. dCDP <=> dCTP. ATP + dCDP <=> ADP + dCTP (R02326, EC 2.7.4.6). Catalysed by nucleoside-diphosphate kinase: NME6, NME3, NME4, NME2, NME1, 105589665, NME7; adenylate/nucleoside-diphosphate kinase: AK9.
7. New starting compound: UDP <=> dUDP. dUDP + Thioredoxin disulfide + H2O <=> Thioredoxin + UDP (R02018, EC 1.17.4.1). Catalysed by ribonucleoside-diphosphate reductase subunit M1: RRM1; ribonucleoside-diphosphate reductase subunit M2: 105572810, 105580995, RRM2B, RRM2.
8. dUDP <=> dUTP. ATP + dUDP <=> ADP + dUTP (R02331, EC 2.7.4.6). Catalysed by nucleoside-diphosphate kinase: NME6, NME3, NME4, NME2, NME1, 105589665, NME7; adenylate/nucleoside-diphosphate kinase: AK9.

Reaction sequence 2
1. AMP => IMP. AMP + H2O <=> IMP + Ammonia (R00181, EC 3.5.4.6). Catalysed by AMP deaminase: AMPD2 (105594343), AMPD3 (105595691), AMPD1 (105596346).
2. IMP => Inosine. IMP + H2O <=> Inosine + Orthophosphate (R01126, EC 3.1.3.5). Catalysed by 5'-nucleotidase: NT5C (105577743), NT5C1B (105578590), NT5C2 (105581899), NT5DC4 (105591127), NT5C1A (105594717), NT5M (105598192); 5'-nucleotidase: NT5E (105599513).
3. From the substrate of step 1: AMP => Adenosine. AMP + H2O <=> Adenosine + Orthophosphate (R00183, EC 3.1.3.5). Catalysed by 5'-nucleotidase: NT5C, NT5C1B, NT5C2, NT5DC4, NT5C1A, NT5M; 5'-nucleotidase: NT5E.
4. Adenosine => Inosine. Adenosine + H2O <=> Inosine + Ammonia (R01560, EC 3.5.4.4). Catalysed by adenosine deaminase: ADA (105588444); purine-nucleoside/S-methyl-5'-thioadenosine phosphorylase / adenosine deaminase: LACC1 (105587803); adenosine deaminase CECR1: ADA2 (105591277).
5. Inosine <=> Hypoxanthine. Inosine + Orthophosphate <=> Hypoxanthine + alpha-D-Ribose 1-phosphate (R01863, EC 2.4.2.1). Catalysed by purine-nucleoside phosphorylase: PNP (105593938); purine-nucleoside/S-methyl-5'-thioadenosine phosphorylase / adenosine deaminase: LACC1.
6. Hypoxanthine => Xanthine. Hypoxanthine + NAD+ + H2O <=> Xanthine + NADH + H+ (R01768, EC 1.17.1.4). Catalysed by xanthine dehydrogenase/oxidase: XDH (105578407). Alternatively: Hypoxanthine + Oxygen + H2O <=> Xanthine + Hydrogen peroxide (R01769, EC 1.17.3.2). Catalysed by xanthine dehydrogenase/oxidase: XDH.
7. Xanthine => Urate. Xanthine + NAD+ + H2O <=> Urate + NADH + H+ (R02103, EC 1.17.1.4). Catalysed by xanthine dehydrogenase/oxidase: XDH. Alternatively: Xanthine + H2O + Oxygen <=> Urate + Hydrogen peroxide (R02107, EC 1.17.3.2). Catalysed by xanthine dehydrogenase/oxidase: XDH.

Reaction sequence 3
1. UDP <=> dUDP. Reaction R02018 (RRM1, 105572810, 105580995, RRM2B, RRM2), as in step 7 of reaction sequence 1.
2. dUDP <=> dUTP. Reaction R02331 (NME6, NME3, NME4, NME2, NME1, 105589665, NME7, AK9), as in step 8 of reaction sequence 1.
3. dUTP => dUMP. dUTP + H2O <=> dUMP + Diphosphate (R02100, EC 3.6.1.23). Catalysed by dUTP diphosphatase: DUT (105588199).
4. dUMP => dTMP. dUMP + 5,10-Methylenetetrahydrofolate <=> Dihydrofolate + dTMP (R02101, EC 2.1.1.45). Catalysed by thymidylate synthase: TYMS (105583943).
5. dTMP => dTDP. ATP + dTMP <=> ADP + dTDP (R02094, EC 2.7.4.9). Catalysed by dTMP kinase: DTYMK (105578559).
6. dTDP <=> dTTP. ATP + dTDP <=> ADP + dTTP (R02093, EC 2.7.4.6). Catalysed by nucleoside-diphosphate kinase: NME6, NME3, NME4, NME2, NME1, 105589665, NME7; adenylate/nucleoside-diphosphate kinase: AK9.

Reaction sequence 4
1. IMP => N6-(1,2-Dicarboxyethyl)-AMP. GTP + IMP + L-Aspartate <=> GDP + Orthophosphate + N6-(1,2-Dicarboxyethyl)-AMP (R01135, EC 6.3.4.4). Catalysed by adenylosuccinate synthase: ADSS2 (105574953), ADSS1 (105596765).
2. N6-(1,2-Dicarboxyethyl)-AMP => AMP. N6-(1,2-Dicarboxyethyl)-AMP <=> Fumarate + AMP (R01083, EC 4.3.2.2). Catalysed by adenylosuccinate lyase: ADSL (105572722).
3. AMP <=> ADP. ATP + AMP <=> 2 ADP (R00127, EC 2.7.4.3). Catalysed by adenylate kinase: AK1 (105576246), 105591897, AK8 (105594170), AK2 (105594805), AK5 (105595832), AK4 (105595917), AK7 (105596661); adenylate kinase: AK6 (105599249); adenylate/nucleoside-diphosphate kinase: AK9. Alternatively: Nucleoside triphosphate + AMP <=> NDP + ADP (R00333, EC 2.7.4.10). Catalysed by nucleoside-triphosphate--adenylate kinase: AK3 (105584103).
4. ADP <=> ATP. ATP + NDP <=> ADP + Nucleoside triphosphate (R00331, EC 2.7.4.6). Catalysed by nucleoside-diphosphate kinase: NME6, NME3, NME4, NME2, NME1, 105589665, NME7; adenylate/nucleoside-diphosphate kinase: AK9.

Reaction sequence 5
1. IMP => Xanthosine 5'-phosphate. IMP + NAD+ + H2O <=> Xanthosine 5'-phosphate + NADH + H+ (R01130, EC 1.1.1.205). Catalysed by IMP dehydrogenase: IMPDH2 (105573678), 105595610, IMPDH1 (105598542).
2. Xanthosine 5'-phosphate => GMP. ATP + Xanthosine 5'-phosphate + Ammonia <=> AMP + Diphosphate + GMP (R01230, EC 6.3.5.2). Catalysed by GMP synthase (glutamine-hydrolysing): GMPS (105597898). Alternatively: ATP + Xanthosine 5'-phosphate + L-Glutamine + H2O <=> AMP + Diphosphate + GMP + L-Glutamate (R01231, EC 6.3.5.2). Catalysed by GMP synthase (glutamine-hydrolysing): GMPS.
3. GMP <=> GDP. ATP + GMP <=> ADP + GDP (R00332, EC 2.7.4.8). Catalysed by guanylate kinase: GUK1 (105597686).
4. GDP <=> GTP. ATP + GDP <=> ADP + GTP (R00330, EC 2.7.4.6). Catalysed by nucleoside-diphosphate kinase: NME6, NME3, NME4, NME2, NME1, 105589665, NME7; adenylate/nucleoside-diphosphate kinase: AK9.

Reaction sequence 6
1. UMP <=> UDP. ATP + UMP <=> ADP + UDP (R00158, EC 2.7.4.14). Catalysed by UMP-CMP kinase: CMPK1 (105571700); UMP-CMP kinase 2, mitochondrial: CMPK2 (105587562).
2. UDP <=> UTP. ATP + UDP <=> ADP + UTP (R00156, EC 2.7.4.6). Catalysed by nucleoside-diphosphate kinase: NME6, NME3, NME4, NME2, NME1, 105589665, NME7; adenylate/nucleoside-diphosphate kinase: AK9.
3. UTP => CTP. ATP + UTP + Ammonia <=> ADP + Orthophosphate + CTP (R00571, EC 6.3.4.2). Catalysed by CTP synthase: CTPS2 (105574675), CTPS1 (105594682). Alternatively: ATP + UTP + L-Glutamine + H2O <=> ADP + Orthophosphate + CTP + L-Glutamate (R00573, EC 6.3.4.2). Catalysed by CTP synthase: CTPS2, CTPS1.
4. CTP <=> CDP. ATP + CDP <=> ADP + CTP (R00570, EC 2.7.4.6). Catalysed by nucleoside-diphosphate kinase: NME6, NME3, NME4, NME2, NME1, 105589665, NME7; adenylate/nucleoside-diphosphate kinase: AK9.

Reaction sequence 7
1. GMP => Guanosine. GMP + H2O <=> Guanosine + Orthophosphate (R01227, EC 3.1.3.5). Catalysed by 5'-nucleotidase: NT5C, NT5C1B, NT5C2, NT5DC4, NT5C1A, NT5M; 5'-nucleotidase: NT5E.
2. Guanosine <=> Guanine. Guanosine + Orthophosphate <=> Guanine + alpha-D-Ribose 1-phosphate (R02147, EC 2.4.2.1). Catalysed by purine-nucleoside phosphorylase: PNP; purine-nucleoside/S-methyl-5'-thioadenosine phosphorylase / adenosine deaminase: LACC1.
3. Guanine => Xanthine. Guanine + H2O <=> Xanthine + Ammonia (R01676, EC 3.5.4.3). Catalysed by guanine deaminase: GDA (105584170).
4. Xanthine => Urate. Reaction R02103 (XDH), as in step 7 of reaction sequence 2. Alternatively: Reaction R02107 (XDH), as in step 7 of reaction sequence 2.

Further reactions
- ADP => AMP. ADP + H2O <=> AMP + Orthophosphate (R00122, EC 3.6.1.5). Catalysed by apyrase: ENTPD3 (105573869), ENTPD8 (105580636), ENTPD1 (105581766).
- Adenine <=> AMP. AMP + Diphosphate <=> Adenine + 5-Phospho-alpha-D-ribose 1-diphosphate (R00190, EC 2.4.2.7). Catalysed by adenine phosphoribosyltransferase: APRT (105588621).
- Hypoxanthine => IMP. IMP + Diphosphate <=> Hypoxanthine + 5-Phospho-alpha-D-ribose 1-diphosphate (R01132, EC 2.4.2.8). Catalysed by hypoxanthine phosphoribosyltransferase: HPRT1 (105586233).
- GDP => GMP. GDP + H2O <=> GMP + Orthophosphate (R00328, EC 3.6.1.5, 3.6.1.6). Catalysed by apyrase: ENTPD3, ENTPD8, ENTPD1; ectonucleoside triphosphate diphosphohydrolase 5/6: ENTPD6 (105581961), ENTPD5 (105590839); soluble calcium-activated nucleotidase 1: CANT1 (105577637); ectonucleoside triphosphate diphosphohydrolase 4: ENTPD4 (105579208).
- GMP => IMP. IMP + Ammonia + NADP+ <=> GMP + NADPH + H+ (R01134, EC 1.7.1.7). Catalysed by GMP reductase: GMPR (105572572), GMPR2 (105600236).
- Deoxyguanosine => dGMP. ATP + Deoxyguanosine <=> ADP + dGMP (R01967, EC 2.7.1.113). Catalysed by deoxycitidine/deoxyadenosine/deoxyguanosine kinase: DCK (105596209); deoxyguanosine kinase: DGUOK (105596850).
- dGMP => Deoxyguanosine. dGMP + H2O <=> Deoxyguanosine + Orthophosphate (R01968, EC 3.1.3.5, 3.1.3.89). Catalysed by 5'-nucleotidase: NT5C, NT5C1B, NT5C2, NT5DC4, NT5C1A, NT5M; 5'-deoxynucleotidase: HDDC2 (105572737); 5'-nucleotidase: NT5E.
- Deoxyguanosine <=> Guanine. Deoxyguanosine + Orthophosphate <=> Guanine + 2-Deoxy-D-ribose 1-phosphate (R01969, EC 2.4.2.1). Catalysed by purine-nucleoside phosphorylase: PNP.
- Guanine => GMP. GMP + Diphosphate <=> Guanine + 5-Phospho-alpha-D-ribose 1-diphosphate (R01229, EC 2.4.2.8). Catalysed by hypoxanthine phosphoribosyltransferase: HPRT1.
- dGMP <=> dGDP. ATP + dGMP <=> ADP + dGDP (R02090, EC 2.7.4.8). Catalysed by guanylate kinase: GUK1.
- CDP => CMP. CDP + H2O <=> CMP + Orthophosphate (R00514, EC 3.6.1.5). Catalysed by apyrase: ENTPD3, ENTPD8, ENTPD1.
- UMP => Uridine. UMP + H2O <=> Uridine + Orthophosphate (R00963, EC 3.1.3.5). Catalysed by 5'-nucleotidase: NT5C, NT5C1B, NT5C2, NT5DC4, NT5C1A, NT5M; 5'-nucleotidase: NT5E.
- Uridine => UMP. ATP + Uridine <=> ADP + UMP (R00964, EC 2.7.1.48). Catalysed by uridine kinase: UCKL1 (105592295), UCK1 (105594157), UCK2 (105598285).
- Uridine => UMP. GTP + Uridine <=> GDP + UMP (R00968, EC 2.7.1.48). Catalysed by uridine kinase: UCKL1, UCK1, UCK2.
- Uridine <=> Uracil. Uridine + Orthophosphate <=> Uracil + alpha-D-Ribose 1-phosphate (R01876, EC 2.4.2.3). Catalysed by uridine phosphorylase: UPP2 (105576011), UPP1 (105588299).
- CMP => Cytidine. CMP + H2O <=> Cytidine + Orthophosphate (R00511, EC 3.1.3.5, 3.1.3.91). Catalysed by 5'-nucleotidase: NT5C, NT5C1B, NT5C2, NT5DC4, NT5C1A, NT5M; 5'-nucleotidase: NT5E; 7-methylguanosine nucleotidase: NT5C3B (105579650), NT5C3A (105596510).
- Cytidine => CMP. ATP + Cytidine <=> ADP + CMP (R00513, EC 2.7.1.48). Catalysed by uridine kinase: UCKL1, UCK1, UCK2.
- CMP <=> CDP. ATP + CMP <=> ADP + CDP (R00512, EC 2.7.4.14). Catalysed by UMP-CMP kinase: CMPK1; UMP-CMP kinase 2, mitochondrial: CMPK2.
- Cytidine => CMP. GTP + Cytidine <=> GDP + CMP (R00517, EC 2.7.1.48). Catalysed by uridine kinase: UCKL1, UCK1, UCK2.
- Cytidine => Uridine. Cytidine + H2O <=> Uridine + Ammonia (R01878, EC 3.5.4.5). Catalysed by cytidine deaminase: CDA (105595042).
- dCMP => dUMP. dCMP + H2O <=> dUMP + Ammonia (R01663, EC 3.5.4.12). Catalysed by dCMP deaminase: DCTD (105597759).
- dUMP => dUDP. ATP + dUMP <=> ADP + dUDP (R02098, EC 2.7.4.9). Catalysed by dTMP kinase: DTYMK.
- dUMP => Deoxyuridine. dUMP + H2O <=> Deoxyuridine + Orthophosphate (R02102, EC 3.1.3.5, 3.1.3.89). Catalysed by 5'-nucleotidase: NT5C, NT5C1B, NT5C2, NT5DC4, NT5C1A, NT5M; 5'-deoxynucleotidase: HDDC2; 5'-nucleotidase: NT5E.
- Deoxyuridine => dUMP. ATP + Deoxyuridine <=> ADP + dUMP (R02099, EC 2.7.1.21). Catalysed by thymidine kinase: TK1 (105577653), TK2 (105587509).
- dCMP => Deoxycytidine. dCMP + H2O <=> Deoxycytidine + Orthophosphate (R01664, EC 3.1.3.5, 3.1.3.89). Catalysed by 5'-nucleotidase: NT5C, NT5C1B, NT5C2, NT5DC4, NT5C1A, NT5M; 5'-deoxynucleotidase: HDDC2; 5'-nucleotidase: NT5E.
- Deoxycytidine => dCMP. ATP + Deoxycytidine <=> ADP + dCMP (R01666, EC 2.7.1.74). Catalysed by deoxycitidine/deoxyadenosine/deoxyguanosine kinase: DCK.
- dCMP <=> dCDP. ATP + dCMP <=> ADP + dCDP (R01665, EC 2.7.4.14). Catalysed by UMP-CMP kinase: CMPK1; UMP-CMP kinase 2, mitochondrial: CMPK2.
- Deoxycytidine => Deoxyuridine. Deoxycytidine + H2O <=> Deoxyuridine + Ammonia (R02485, EC 3.5.4.5). Catalysed by cytidine deaminase: CDA.
- dTMP => Thymidine. dTMP + H2O <=> Thymidine + Orthophosphate (R01569, EC 3.1.3.5, 3.1.3.89). Catalysed by 5'-nucleotidase: NT5C, NT5C1B, NT5C2, NT5DC4, NT5C1A, NT5M; 5'-deoxynucleotidase: HDDC2; 5'-nucleotidase: NT5E.
- Thymidine => dTMP. ATP + Thymidine <=> ADP + dTMP (R01567, EC 2.7.1.21). Catalysed by thymidine kinase: TK1, TK2.
- Thymidine <=> Thymine. Thymidine + Orthophosphate <=> Thymine + 2-Deoxy-D-ribose 1-phosphate (R01570, EC 2.4.2.4). Catalysed by thymidine phosphorylase: TYMP (105586866).
- dTDP => dTMP. dTDP + H2O <=> dTMP + Orthophosphate (R02092, EC 3.6.1.5). Catalysed by apyrase: ENTPD3, ENTPD8, ENTPD1.
- dTTP => dTDP. dTTP + H2O <=> dTDP + Orthophosphate (R02095, EC 3.6.1.5). Catalysed by apyrase: ENTPD3, ENTPD8, ENTPD1.
- dTTP => dTMP. dTTP + H2O <=> dTMP + Diphosphate (R11323, EC 3.6.1.9, 3.6.1.-). Catalysed by ectonucleotide pyrophosphatase/phosphodiesterase family member 1/3: ENPP1 (105600458), ENPP3 (105600575); putative bifunctional nucleoside triphosphate pyrophosphatase / methyltransferase: ASMTL (105574817).
- Adenosine <=> AMP. ATP + Adenosine <=> ADP + AMP (R00185, EC 2.7.1.20). Catalysed by adenosine kinase: ADK (105597352).
- Adenosine <=> Adenine. Adenosine + Orthophosphate <=> Adenine + alpha-D-Ribose 1-phosphate (R01561, EC 2.4.2.1). Catalysed by purine-nucleoside phosphorylase: PNP; purine-nucleoside/S-methyl-5'-thioadenosine phosphorylase / adenosine deaminase: LACC1.
- Xanthine => Xanthosine 5'-phosphate. Xanthosine 5'-phosphate + Diphosphate <=> Xanthine + 5-Phospho-alpha-D-ribose 1-diphosphate (R02142, EC 2.4.2.8). Catalysed by hypoxanthine phosphoribosyltransferase: HPRT1.
- Xanthosine 5'-phosphate => Xanthosine. Xanthosine 5'-phosphate + H2O <=> Xanthosine + Orthophosphate (R02719, EC 3.1.3.5). Catalysed by 5'-nucleotidase: NT5C, NT5C1B, NT5C2, NT5DC4, NT5C1A, NT5M; 5'-nucleotidase: NT5E.
- Xanthosine <=> Xanthine. Xanthosine + Orthophosphate <=> Xanthine + alpha-D-Ribose 1-phosphate (R02297, EC 2.4.2.1). Catalysed by purine-nucleoside phosphorylase: PNP.
- ATP => ADP. ATP + H2O <=> ADP + Orthophosphate (R00086, EC 3.6.1.15, 3.6.1.5, 3.6.1.-). Catalysed by adenosinetriphosphatase: ENTPD2 (105580604); apyrase: ENTPD3, ENTPD8, ENTPD1; nucleoside-triphosphatase: NTPCR (105574864).
- ATP => AMP. ATP + H2O <=> AMP + Diphosphate (R00087, EC 3.6.1.9). Catalysed by ectonucleotide pyrophosphatase/phosphodiesterase family member 1/3: ENPP1, ENPP3.
- GTP => GDP. GTP + H2O <=> GDP + Orthophosphate (R00335, EC 3.6.1.5). Catalysed by apyrase: ENTPD3, ENTPD8, ENTPD1.
- GTP => GMP. GTP + H2O <=> GMP + Diphosphate (R00426, EC 3.6.1.9). Catalysed by ectonucleotide pyrophosphatase/phosphodiesterase family member 1/3: ENPP1, ENPP3.
- UTP => UDP. UTP + H2O <=> UDP + Orthophosphate (R00159, EC 3.6.1.5). Catalysed by apyrase: ENTPD3, ENTPD8, ENTPD1.
- UTP => UMP. UTP + H2O <=> UMP + Diphosphate (R00662, EC 3.6.1.9, 3.6.1.-). Catalysed by ectonucleotide pyrophosphatase/phosphodiesterase family member 1/3: ENPP1, ENPP3; putative bifunctional nucleoside triphosphate pyrophosphatase / methyltransferase: ASMTL.
- CTP => CMP. CTP + H2O <=> CMP + Diphosphate (R00515, EC 3.6.1.9, 3.6.1.-). Catalysed by ectonucleotide pyrophosphatase/phosphodiesterase family member 1/3: ENPP1, ENPP3; putative bifunctional nucleoside triphosphate pyrophosphatase / methyltransferase: ASMTL.
- CTP => CDP. CTP + H2O <=> CDP + Orthophosphate (R00569, EC 3.6.1.5). Catalysed by apyrase: ENTPD3, ENTPD8, ENTPD1.
- XTP => Xanthosine 5'-phosphate. XTP + H2O <=> Xanthosine 5'-phosphate + Diphosphate (R02720, EC 3.6.1.66). Catalysed by XTP/dITP diphosphohydrolase: ITPA (105582150).
- dIDP <=> dITP. ATP + dIDP <=> ADP + dITP (R03530, EC 2.7.4.6). Catalysed by nucleoside-diphosphate kinase: NME6, NME3, NME4, NME2, NME1, 105589665, NME7; adenylate/nucleoside-diphosphate kinase: AK9.
- dITP => 2'-Deoxyinosine 5'-phosphate. dITP + H2O <=> 2'-Deoxyinosine 5'-phosphate + Diphosphate (R03531, EC 3.6.1.66). Catalysed by XTP/dITP diphosphohydrolase: ITPA.
- 2'-Deoxyinosine 5'-phosphate => Deoxyinosine. 2'-Deoxyinosine 5'-phosphate + H2O <=> Deoxyinosine + Orthophosphate (R12958, EC 3.1.3.5, 3.1.3.89). Catalysed by 5'-nucleotidase: NT5C, NT5C1B, NT5C2, NT5DC4, NT5C1A, NT5M; 5'-deoxynucleotidase: HDDC2; 5'-nucleotidase: NT5E.
- Deoxyinosine <=> Hypoxanthine. Deoxyinosine + Orthophosphate <=> Hypoxanthine + 2-Deoxy-D-ribose 1-phosphate (R02748, EC 2.4.2.1). Catalysed by purine-nucleoside phosphorylase: PNP.
- dIDP => 2'-Deoxyinosine 5'-phosphate. dIDP + H2O <=> 2'-Deoxyinosine 5'-phosphate + Orthophosphate (R10235, EC 3.6.1.64). Catalysed by U8 snoRNA-decapping enzyme: 105586448, NUDT16 (105586449).
- ITP => IDP. ITP + H2O <=> IDP + Orthophosphate (R00719, EC 3.6.1.5). Catalysed by apyrase: ENTPD3, ENTPD8, ENTPD1.
- IDP <=> ITP. ATP + IDP <=> ADP + ITP (R00722, EC 2.7.4.6). Catalysed by nucleoside-diphosphate kinase: NME6, NME3, NME4, NME2, NME1, 105589665, NME7; adenylate/nucleoside-diphosphate kinase: AK9.
- IDP => IMP. IDP + H2O <=> IMP + Orthophosphate (R00961, EC 3.6.1.5, 3.6.1.6, 3.6.1.64). Catalysed by apyrase: ENTPD3, ENTPD8, ENTPD1; ectonucleoside triphosphate diphosphohydrolase 5/6: ENTPD6, ENTPD5; soluble calcium-activated nucleotidase 1: CANT1; ectonucleoside triphosphate diphosphohydrolase 4: ENTPD4; U8 snoRNA-decapping enzyme: 105586448, NUDT16.
- dAMP <=> dADP. ATP + dAMP <=> ADP + dADP (R01547, EC 2.7.4.3). Catalysed by adenylate kinase: AK1, 105591897, AK8, AK2, AK5, AK4, AK7; adenylate kinase: AK6; adenylate/nucleoside-diphosphate kinase: AK9.
- dAMP => Deoxyadenosine. dAMP + H2O <=> Deoxyadenosine + Orthophosphate (R02088, EC 3.1.3.5, 3.1.3.89). Catalysed by 5'-nucleotidase: NT5C, NT5C1B, NT5C2, NT5DC4, NT5C1A, NT5M; 5'-deoxynucleotidase: HDDC2; 5'-nucleotidase: NT5E.
- Deoxyadenosine => dAMP. ATP + Deoxyadenosine <=> ADP + dAMP (R02089, EC 2.7.1.76). Catalysed by deoxycitidine/deoxyadenosine/deoxyguanosine kinase: DCK.
- Deoxyadenosine => Deoxyinosine. Deoxyadenosine + H2O <=> Deoxyinosine + Ammonia (R02556, EC 3.5.4.4). Catalysed by adenosine deaminase: ADA; adenosine deaminase CECR1: ADA2.
- Deoxyadenosine <=> Adenine. Deoxyadenosine + Orthophosphate <=> Adenine + 2-Deoxy-D-ribose 1-phosphate (R02557, EC 2.4.2.1). Catalysed by purine-nucleoside phosphorylase: PNP.

Name of this pathway: Nucleotide metabolism - Cercocebus atys (sooty mangabey)
KEGG pathway caty01232
Class: Pathway map

Modules complete in this genome
- Adenine ribonucleotide biosynthesis, IMP => ADP,ATP (M00049)
- Guanine ribonucleotide biosynthesis, IMP => GDP,GTP (M00050)
- Pyrimidine ribonucleotide biosynthesis, UMP => UDP/UTP,CDP/CTP (M00052)
- Deoxyribonucleotide biosynthesis, ADP/GDP/CDP/UDP => dATP/dGTP/dCTP/dUTP (M00053)
- Pyrimidine deoxyribonucleotide biosynthesis, UDP => dTTP (M00938)
- Guanine ribonucleotide degradation, GMP => Urate (M00959)
- Adenine ribonucleotide degradation, AMP => Urate (M00958)
